One subsystem of ecModel (SysBioChalmers/EnzymeConstrained_humanModels), a genome-scale metabolic model of Homo sapiens: 1488 reactions and 71 genes (part 5 of 7).

reaction | equation | compartment | EC | gene rule | PMID
(reversible) (No6) | 2.8935e-08 prot_P0CG30 [extracellular] + pmet_HMR_2096_REV [mitochondria] → 17beta-estradiol-3,4-quinone [mitochondria] + GSH [mitochondria] | several | - | GSTT2B | -
(reversible) (No7) | 2.8935e-08 prot_P09488 [extracellular] + pmet_HMR_2096_REV [mitochondria] → 17beta-estradiol-3,4-quinone [mitochondria] + GSH [mitochondria] | several | - | GSTM1 | -
(reversible) (No8) | 2.8935e-08 prot_P46439 [extracellular] + pmet_HMR_2096_REV [mitochondria] → 17beta-estradiol-3,4-quinone [mitochondria] + GSH [mitochondria] | several | - | GSTM5 | -
(reversible) (No9) | 2.8935e-08 prot_P21266 [extracellular] + pmet_HMR_2096_REV [mitochondria] → 17beta-estradiol-3,4-quinone [mitochondria] + GSH [mitochondria] | several | - | GSTM3 | -
(reversible) (No10) | 2.8935e-08 prot_O14880 [extracellular] + pmet_HMR_2096_REV [mitochondria] → 17beta-estradiol-3,4-quinone [mitochondria] + GSH [mitochondria] | several | - | MGST3 | -
(reversible) (No11) | 2.8935e-08 prot_P78417 [extracellular] + pmet_HMR_2096_REV [mitochondria] → 17beta-estradiol-3,4-quinone [mitochondria] + GSH [mitochondria] | several | - | GSTO1 | -
(reversible) (No12) | 2.8935e-08 prot_O60760 [extracellular] + pmet_HMR_2096_REV [mitochondria] → 17beta-estradiol-3,4-quinone [mitochondria] + GSH [mitochondria] | several | - | HPGDS | -
(reversible) (No13) | 2.8935e-08 prot_Q03013 [extracellular] + pmet_HMR_2096_REV [mitochondria] → 17beta-estradiol-3,4-quinone [mitochondria] + GSH [mitochondria] | several | - | GSTM4 | -
(reversible) (No14) | 2.8935e-08 prot_O15217 [extracellular] + pmet_HMR_2096_REV [mitochondria] → 17beta-estradiol-3,4-quinone [mitochondria] + GSH [mitochondria] | several | - | GSTA4 | -
(reversible) (No15) | 2.8935e-08 prot_Q16772 [extracellular] + pmet_HMR_2096_REV [mitochondria] → 17beta-estradiol-3,4-quinone [mitochondria] + GSH [mitochondria] | several | - | GSTA3 | -
(reversible) (No16) | 2.8935e-08 prot_Q7RTV2 [extracellular] + pmet_HMR_2096_REV [mitochondria] → 17beta-estradiol-3,4-quinone [mitochondria] + GSH [mitochondria] | several | - | GSTA5 | -
(reversible) (No17) | 2.8935e-08 prot_Q9Y2Q3 [extracellular] + pmet_HMR_2096_REV [mitochondria] → 17beta-estradiol-3,4-quinone [mitochondria] + GSH [mitochondria] | several | - | GSTK1 | -
(reversible) (No18) | 2.8935e-08 prot_P28161 [extracellular] + pmet_HMR_2096_REV [mitochondria] → 17beta-estradiol-3,4-quinone [mitochondria] + GSH [mitochondria] | several | - | GSTM2 | -
(reversible) (No19) | 2.8935e-08 prot_P08263 [extracellular] + pmet_HMR_2096_REV [mitochondria] → 17beta-estradiol-3,4-quinone [mitochondria] + GSH [mitochondria] | several | - | GSTA1 | -
(reversible) (No20) | 2.8935e-08 prot_P09210 [extracellular] + pmet_HMR_2096_REV [mitochondria] → 17beta-estradiol-3,4-quinone [mitochondria] + GSH [mitochondria] | several | - | GSTA2 | -
(No2) | 2.0276e-07 prot_Q9H4Y5 [extracellular] + pmet_HMR_2096 [mitochondria] → 4-hydroxy-17beta-estradiol-2-S-glutathione [mitochondria] | several | - | GSTO2 | -
(No3) | 2.0276e-07 prot_P09211 [extracellular] + pmet_HMR_2096 [mitochondria] → 4-hydroxy-17beta-estradiol-2-S-glutathione [mitochondria] | several | - | GSTP1 | -
(No4) | 2.0276e-07 prot_Q99735 [extracellular] + pmet_HMR_2096 [mitochondria] → 4-hydroxy-17beta-estradiol-2-S-glutathione [mitochondria] | several | - | MGST2 | -
(No5) | 2.0276e-07 prot_O43708 [extracellular] + pmet_HMR_2096 [mitochondria] → 4-hydroxy-17beta-estradiol-2-S-glutathione [mitochondria] | several | - | GSTZ1 | -
(No6) | 2.0276e-07 prot_P0CG30 [extracellular] + pmet_HMR_2096 [mitochondria] → 4-hydroxy-17beta-estradiol-2-S-glutathione [mitochondria] | several | - | GSTT2B | -
(No7) | 2.0276e-07 prot_P09488 [extracellular] + pmet_HMR_2096 [mitochondria] → 4-hydroxy-17beta-estradiol-2-S-glutathione [mitochondria] | several | - | GSTM1 | -
(No8) | 2.0276e-07 prot_P46439 [extracellular] + pmet_HMR_2096 [mitochondria] → 4-hydroxy-17beta-estradiol-2-S-glutathione [mitochondria] | several | - | GSTM5 | -
(No9) | 2.0276e-07 prot_P21266 [extracellular] + pmet_HMR_2096 [mitochondria] → 4-hydroxy-17beta-estradiol-2-S-glutathione [mitochondria] | several | - | GSTM3 | -
(No10) | 2.0276e-07 prot_O14880 [extracellular] + pmet_HMR_2096 [mitochondria] → 4-hydroxy-17beta-estradiol-2-S-glutathione [mitochondria] | several | - | MGST3 | -
(No11) | 2.0276e-07 prot_P78417 [extracellular] + pmet_HMR_2096 [mitochondria] → 4-hydroxy-17beta-estradiol-2-S-glutathione [mitochondria] | several | - | GSTO1 | -
(No12) | 2.0276e-07 prot_O60760 [extracellular] + pmet_HMR_2096 [mitochondria] → 4-hydroxy-17beta-estradiol-2-S-glutathione [mitochondria] | several | - | HPGDS | -
(No13) | 2.0276e-07 prot_Q03013 [extracellular] + pmet_HMR_2096 [mitochondria] → 4-hydroxy-17beta-estradiol-2-S-glutathione [mitochondria] | several | - | GSTM4 | -
(No14) | 2.0276e-07 prot_O15217 [extracellular] + pmet_HMR_2096 [mitochondria] → 4-hydroxy-17beta-estradiol-2-S-glutathione [mitochondria] | several | - | GSTA4 | -
(No15) | 2.0276e-07 prot_Q16772 [extracellular] + pmet_HMR_2096 [mitochondria] → 4-hydroxy-17beta-estradiol-2-S-glutathione [mitochondria] | several | - | GSTA3 | -
(No16) | 2.0276e-07 prot_Q7RTV2 [extracellular] + pmet_HMR_2096 [mitochondria] → 4-hydroxy-17beta-estradiol-2-S-glutathione [mitochondria] | several | - | GSTA5 | -
(No17) | 2.0276e-07 prot_Q9Y2Q3 [extracellular] + pmet_HMR_2096 [mitochondria] → 4-hydroxy-17beta-estradiol-2-S-glutathione [mitochondria] | several | - | GSTK1 | -
(No18) | 2.0276e-07 prot_P28161 [extracellular] + pmet_HMR_2096 [mitochondria] → 4-hydroxy-17beta-estradiol-2-S-glutathione [mitochondria] | several | - | GSTM2 | -
(No19) | 2.0276e-07 prot_P08263 [extracellular] + pmet_HMR_2096 [mitochondria] → 4-hydroxy-17beta-estradiol-2-S-glutathione [mitochondria] | several | - | GSTA1 | -
(No20) | 2.0276e-07 prot_P09210 [extracellular] + pmet_HMR_2096 [mitochondria] → 4-hydroxy-17beta-estradiol-2-S-glutathione [mitochondria] | several | - | GSTA2 | -
(No2) | 2.8935e-08 prot_Q9H4Y5 [extracellular] + pmet_HMR_2073 [mitochondria] → estrone-2,3-quinone [mitochondria] + GSH [mitochondria] | several | - | GSTO2 | -
(No3) | 2.8935e-08 prot_P09211 [extracellular] + pmet_HMR_2073 [mitochondria] → estrone-2,3-quinone [mitochondria] + GSH [mitochondria] | several | - | GSTP1 | -
(No4) | 2.8935e-08 prot_Q99735 [extracellular] + pmet_HMR_2073 [mitochondria] → estrone-2,3-quinone [mitochondria] + GSH [mitochondria] | several | - | MGST2 | -
(No5) | 2.8935e-08 prot_O43708 [extracellular] + pmet_HMR_2073 [mitochondria] → estrone-2,3-quinone [mitochondria] + GSH [mitochondria] | several | - | GSTZ1 | -
(No6) | 2.8935e-08 prot_P0CG30 [extracellular] + pmet_HMR_2073 [mitochondria] → estrone-2,3-quinone [mitochondria] + GSH [mitochondria] | several | - | GSTT2B | -
(No7) | 2.8935e-08 prot_P09488 [extracellular] + pmet_HMR_2073 [mitochondria] → estrone-2,3-quinone [mitochondria] + GSH [mitochondria] | several | - | GSTM1 | -
(No8) | 2.8935e-08 prot_P46439 [extracellular] + pmet_HMR_2073 [mitochondria] → estrone-2,3-quinone [mitochondria] + GSH [mitochondria] | several | - | GSTM5 | -
(No9) | 2.8935e-08 prot_P21266 [extracellular] + pmet_HMR_2073 [mitochondria] → estrone-2,3-quinone [mitochondria] + GSH [mitochondria] | several | - | GSTM3 | -
(No10) | 2.8935e-08 prot_O14880 [extracellular] + pmet_HMR_2073 [mitochondria] → estrone-2,3-quinone [mitochondria] + GSH [mitochondria] | several | - | MGST3 | -
(No11) | 2.8935e-08 prot_P78417 [extracellular] + pmet_HMR_2073 [mitochondria] → estrone-2,3-quinone [mitochondria] + GSH [mitochondria] | several | - | GSTO1 | -
(No12) | 2.8935e-08 prot_O60760 [extracellular] + pmet_HMR_2073 [mitochondria] → estrone-2,3-quinone [mitochondria] + GSH [mitochondria] | several | - | HPGDS | -
(No13) | 2.8935e-08 prot_Q03013 [extracellular] + pmet_HMR_2073 [mitochondria] → estrone-2,3-quinone [mitochondria] + GSH [mitochondria] | several | - | GSTM4 | -
(No14) | 2.8935e-08 prot_O15217 [extracellular] + pmet_HMR_2073 [mitochondria] → estrone-2,3-quinone [mitochondria] + GSH [mitochondria] | several | - | GSTA4 | -
(No15) | 2.8935e-08 prot_Q16772 [extracellular] + pmet_HMR_2073 [mitochondria] → estrone-2,3-quinone [mitochondria] + GSH [mitochondria] | several | - | GSTA3 | -
(No16) | 2.8935e-08 prot_Q7RTV2 [extracellular] + pmet_HMR_2073 [mitochondria] → estrone-2,3-quinone [mitochondria] + GSH [mitochondria] | several | - | GSTA5 | -
(No17) | 2.8935e-08 prot_Q9Y2Q3 [extracellular] + pmet_HMR_2073 [mitochondria] → estrone-2,3-quinone [mitochondria] + GSH [mitochondria] | several | - | GSTK1 | -
(No18) | 2.8935e-08 prot_P28161 [extracellular] + pmet_HMR_2073 [mitochondria] → estrone-2,3-quinone [mitochondria] + GSH [mitochondria] | several | - | GSTM2 | -
(No19) | 2.8935e-08 prot_P08263 [extracellular] + pmet_HMR_2073 [mitochondria] → estrone-2,3-quinone [mitochondria] + GSH [mitochondria] | several | - | GSTA1 | -
(No20) | 2.8935e-08 prot_P09210 [extracellular] + pmet_HMR_2073 [mitochondria] → estrone-2,3-quinone [mitochondria] + GSH [mitochondria] | several | - | GSTA2 | -
(reversible) (No2) | 2.0276e-07 prot_Q9H4Y5 [extracellular] + pmet_HMR_2073_REV [mitochondria] → 2-hydroxyestrone-4-S-glutathione [mitochondria] | several | - | GSTO2 | -
(reversible) (No3) | 2.0276e-07 prot_P09211 [extracellular] + pmet_HMR_2073_REV [mitochondria] → 2-hydroxyestrone-4-S-glutathione [mitochondria] | several | - | GSTP1 | -
(reversible) (No4) | 2.0276e-07 prot_Q99735 [extracellular] + pmet_HMR_2073_REV [mitochondria] → 2-hydroxyestrone-4-S-glutathione [mitochondria] | several | - | MGST2 | -
(reversible) (No5) | 2.0276e-07 prot_O43708 [extracellular] + pmet_HMR_2073_REV [mitochondria] → 2-hydroxyestrone-4-S-glutathione [mitochondria] | several | - | GSTZ1 | -
(reversible) (No6) | 2.0276e-07 prot_P0CG30 [extracellular] + pmet_HMR_2073_REV [mitochondria] → 2-hydroxyestrone-4-S-glutathione [mitochondria] | several | - | GSTT2B | -
(reversible) (No7) | 2.0276e-07 prot_P09488 [extracellular] + pmet_HMR_2073_REV [mitochondria] → 2-hydroxyestrone-4-S-glutathione [mitochondria] | several | - | GSTM1 | -
(reversible) (No8) | 2.0276e-07 prot_P46439 [extracellular] + pmet_HMR_2073_REV [mitochondria] → 2-hydroxyestrone-4-S-glutathione [mitochondria] | several | - | GSTM5 | -
(reversible) (No9) | 2.0276e-07 prot_P21266 [extracellular] + pmet_HMR_2073_REV [mitochondria] → 2-hydroxyestrone-4-S-glutathione [mitochondria] | several | - | GSTM3 | -
(reversible) (No10) | 2.0276e-07 prot_O14880 [extracellular] + pmet_HMR_2073_REV [mitochondria] → 2-hydroxyestrone-4-S-glutathione [mitochondria] | several | - | MGST3 | -
(reversible) (No11) | 2.0276e-07 prot_P78417 [extracellular] + pmet_HMR_2073_REV [mitochondria] → 2-hydroxyestrone-4-S-glutathione [mitochondria] | several | - | GSTO1 | -
(reversible) (No12) | 2.0276e-07 prot_O60760 [extracellular] + pmet_HMR_2073_REV [mitochondria] → 2-hydroxyestrone-4-S-glutathione [mitochondria] | several | - | HPGDS | -
(reversible) (No13) | 2.0276e-07 prot_Q03013 [extracellular] + pmet_HMR_2073_REV [mitochondria] → 2-hydroxyestrone-4-S-glutathione [mitochondria] | several | - | GSTM4 | -
(reversible) (No14) | 2.0276e-07 prot_O15217 [extracellular] + pmet_HMR_2073_REV [mitochondria] → 2-hydroxyestrone-4-S-glutathione [mitochondria] | several | - | GSTA4 | -
(reversible) (No15) | 2.0276e-07 prot_Q16772 [extracellular] + pmet_HMR_2073_REV [mitochondria] → 2-hydroxyestrone-4-S-glutathione [mitochondria] | several | - | GSTA3 | -
(reversible) (No16) | 2.0276e-07 prot_Q7RTV2 [extracellular] + pmet_HMR_2073_REV [mitochondria] → 2-hydroxyestrone-4-S-glutathione [mitochondria] | several | - | GSTA5 | -
(reversible) (No17) | 2.0276e-07 prot_Q9Y2Q3 [extracellular] + pmet_HMR_2073_REV [mitochondria] → 2-hydroxyestrone-4-S-glutathione [mitochondria] | several | - | GSTK1 | -
(reversible) (No18) | 2.0276e-07 prot_P28161 [extracellular] + pmet_HMR_2073_REV [mitochondria] → 2-hydroxyestrone-4-S-glutathione [mitochondria] | several | - | GSTM2 | -
(reversible) (No19) | 2.0276e-07 prot_P08263 [extracellular] + pmet_HMR_2073_REV [mitochondria] → 2-hydroxyestrone-4-S-glutathione [mitochondria] | several | - | GSTA1 | -
(reversible) (No20) | 2.0276e-07 prot_P09210 [extracellular] + pmet_HMR_2073_REV [mitochondria] → 2-hydroxyestrone-4-S-glutathione [mitochondria] | several | - | GSTA2 | -
(No2) | 2.8935e-08 prot_Q9H4Y5 [extracellular] + pmet_HMR_2069 [mitochondria] → estrone-2,3-quinone [mitochondria] + GSH [mitochondria] | several | - | GSTO2 | -
(No3) | 2.8935e-08 prot_P09211 [extracellular] + pmet_HMR_2069 [mitochondria] → estrone-2,3-quinone [mitochondria] + GSH [mitochondria] | several | - | GSTP1 | -
(No4) | 2.8935e-08 prot_Q99735 [extracellular] + pmet_HMR_2069 [mitochondria] → estrone-2,3-quinone [mitochondria] + GSH [mitochondria] | several | - | MGST2 | -
(No5) | 2.8935e-08 prot_O43708 [extracellular] + pmet_HMR_2069 [mitochondria] → estrone-2,3-quinone [mitochondria] + GSH [mitochondria] | several | - | GSTZ1 | -
(No6) | 2.8935e-08 prot_P0CG30 [extracellular] + pmet_HMR_2069 [mitochondria] → estrone-2,3-quinone [mitochondria] + GSH [mitochondria] | several | - | GSTT2B | -
(No7) | 2.8935e-08 prot_P09488 [extracellular] + pmet_HMR_2069 [mitochondria] → estrone-2,3-quinone [mitochondria] + GSH [mitochondria] | several | - | GSTM1 | -
(No8) | 2.8935e-08 prot_P46439 [extracellular] + pmet_HMR_2069 [mitochondria] → estrone-2,3-quinone [mitochondria] + GSH [mitochondria] | several | - | GSTM5 | -
(No9) | 2.8935e-08 prot_P21266 [extracellular] + pmet_HMR_2069 [mitochondria] → estrone-2,3-quinone [mitochondria] + GSH [mitochondria] | several | - | GSTM3 | -
(No10) | 2.8935e-08 prot_O14880 [extracellular] + pmet_HMR_2069 [mitochondria] → estrone-2,3-quinone [mitochondria] + GSH [mitochondria] | several | - | MGST3 | -
(No11) | 2.8935e-08 prot_P78417 [extracellular] + pmet_HMR_2069 [mitochondria] → estrone-2,3-quinone [mitochondria] + GSH [mitochondria] | several | - | GSTO1 | -
(No12) | 2.8935e-08 prot_O60760 [extracellular] + pmet_HMR_2069 [mitochondria] → estrone-2,3-quinone [mitochondria] + GSH [mitochondria] | several | - | HPGDS | -
(No13) | 2.8935e-08 prot_Q03013 [extracellular] + pmet_HMR_2069 [mitochondria] → estrone-2,3-quinone [mitochondria] + GSH [mitochondria] | several | - | GSTM4 | -
(No14) | 2.8935e-08 prot_O15217 [extracellular] + pmet_HMR_2069 [mitochondria] → estrone-2,3-quinone [mitochondria] + GSH [mitochondria] | several | - | GSTA4 | -
(No15) | 2.8935e-08 prot_Q16772 [extracellular] + pmet_HMR_2069 [mitochondria] → estrone-2,3-quinone [mitochondria] + GSH [mitochondria] | several | - | GSTA3 | -
(No16) | 2.8935e-08 prot_Q7RTV2 [extracellular] + pmet_HMR_2069 [mitochondria] → estrone-2,3-quinone [mitochondria] + GSH [mitochondria] | several | - | GSTA5 | -
(No17) | 2.8935e-08 prot_Q9Y2Q3 [extracellular] + pmet_HMR_2069 [mitochondria] → estrone-2,3-quinone [mitochondria] + GSH [mitochondria] | several | - | GSTK1 | -
(No18) | 2.8935e-08 prot_P28161 [extracellular] + pmet_HMR_2069 [mitochondria] → estrone-2,3-quinone [mitochondria] + GSH [mitochondria] | several | - | GSTM2 | -
(No19) | 2.8935e-08 prot_P08263 [extracellular] + pmet_HMR_2069 [mitochondria] → estrone-2,3-quinone [mitochondria] + GSH [mitochondria] | several | - | GSTA1 | -
(No20) | 2.8935e-08 prot_P09210 [extracellular] + pmet_HMR_2069 [mitochondria] → estrone-2,3-quinone [mitochondria] + GSH [mitochondria] | several | - | GSTA2 | -
(arm) | 2-hydroxyestrone-1-S-glutathione → pmet_HMR_2070 | endoplasmic reticulum | - | MGST1 or GSTO2 or GSTP1 or MGST2 or GSTT2 or GSTZ1 or GSTT2B or GSTM1 or GSTM5 or GSTM3 or MGST3 or GSTO1 or HPGDS or GSTM4 or GSTA4 or GSTA3 or GSTA5 or GSTK1 or GSTM2 or GSTA1 or GSTA2 | -
(No1) | 2.8935e-08 prot_P10620 [extracellular] + pmet_HMR_2070 [endoplasmic reticulum] → estrone-2,3-quinone [endoplasmic reticulum] + GSH [endoplasmic reticulum] | several | - | MGST1 | -
(reversible) (arm) | estrone-2,3-quinone + GSH → pmet_HMR_2070_REV | endoplasmic reticulum | - | MGST1 or GSTO2 or GSTP1 or MGST2 or GSTT2 or GSTZ1 or GSTT2B or GSTM1 or GSTM5 or GSTM3 or MGST3 or GSTO1 or HPGDS or GSTM4 or GSTA4 or GSTA3 or GSTA5 or GSTK1 or GSTM2 or GSTA1 or GSTA2 | -
(reversible) (No1) | 2.0276e-07 prot_P10620 [extracellular] + pmet_HMR_2070_REV [endoplasmic reticulum] → 2-hydroxyestrone-1-S-glutathione [endoplasmic reticulum] | several | - | MGST1 | -
(reversible) (No2) | 2.0276e-07 prot_Q9H4Y5 [extracellular] + pmet_HMR_2070_REV [endoplasmic reticulum] → 2-hydroxyestrone-1-S-glutathione [endoplasmic reticulum] | several | - | GSTO2 | -
(reversible) (No3) | 2.0276e-07 prot_P09211 [extracellular] + pmet_HMR_2070_REV [endoplasmic reticulum] → 2-hydroxyestrone-1-S-glutathione [endoplasmic reticulum] | several | - | GSTP1 | -
(reversible) (No4) | 2.0276e-07 prot_Q99735 [extracellular] + pmet_HMR_2070_REV [endoplasmic reticulum] → 2-hydroxyestrone-1-S-glutathione [endoplasmic reticulum] | several | - | MGST2 | -
(reversible) (No5) | 2.0276e-07 prot_O43708 [extracellular] + pmet_HMR_2070_REV [endoplasmic reticulum] → 2-hydroxyestrone-1-S-glutathione [endoplasmic reticulum] | several | - | GSTZ1 | -
(reversible) (No6) | 2.0276e-07 prot_P0CG30 [extracellular] + pmet_HMR_2070_REV [endoplasmic reticulum] → 2-hydroxyestrone-1-S-glutathione [endoplasmic reticulum] | several | - | GSTT2B | -
(reversible) (No7) | 2.0276e-07 prot_P09488 [extracellular] + pmet_HMR_2070_REV [endoplasmic reticulum] → 2-hydroxyestrone-1-S-glutathione [endoplasmic reticulum] | several | - | GSTM1 | -
(reversible) (No8) | 2.0276e-07 prot_P46439 [extracellular] + pmet_HMR_2070_REV [endoplasmic reticulum] → 2-hydroxyestrone-1-S-glutathione [endoplasmic reticulum] | several | - | GSTM5 | -
(reversible) (No9) | 2.0276e-07 prot_P21266 [extracellular] + pmet_HMR_2070_REV [endoplasmic reticulum] → 2-hydroxyestrone-1-S-glutathione [endoplasmic reticulum] | several | - | GSTM3 | -
(reversible) (No10) | 2.0276e-07 prot_O14880 [extracellular] + pmet_HMR_2070_REV [endoplasmic reticulum] → 2-hydroxyestrone-1-S-glutathione [endoplasmic reticulum] | several | - | MGST3 | -
(reversible) (No11) | 2.0276e-07 prot_P78417 [extracellular] + pmet_HMR_2070_REV [endoplasmic reticulum] → 2-hydroxyestrone-1-S-glutathione [endoplasmic reticulum] | several | - | GSTO1 | -
(reversible) (No12) | 2.0276e-07 prot_O60760 [extracellular] + pmet_HMR_2070_REV [endoplasmic reticulum] → 2-hydroxyestrone-1-S-glutathione [endoplasmic reticulum] | several | - | HPGDS | -
(reversible) (No13) | 2.0276e-07 prot_Q03013 [extracellular] + pmet_HMR_2070_REV [endoplasmic reticulum] → 2-hydroxyestrone-1-S-glutathione [endoplasmic reticulum] | several | - | GSTM4 | -
(reversible) (No14) | 2.0276e-07 prot_O15217 [extracellular] + pmet_HMR_2070_REV [endoplasmic reticulum] → 2-hydroxyestrone-1-S-glutathione [endoplasmic reticulum] | several | - | GSTA4 | -
(reversible) (No15) | 2.0276e-07 prot_Q16772 [extracellular] + pmet_HMR_2070_REV [endoplasmic reticulum] → 2-hydroxyestrone-1-S-glutathione [endoplasmic reticulum] | several | - | GSTA3 | -
(reversible) (No16) | 2.0276e-07 prot_Q7RTV2 [extracellular] + pmet_HMR_2070_REV [endoplasmic reticulum] → 2-hydroxyestrone-1-S-glutathione [endoplasmic reticulum] | several | - | GSTA5 | -
(reversible) (No17) | 2.0276e-07 prot_Q9Y2Q3 [extracellular] + pmet_HMR_2070_REV [endoplasmic reticulum] → 2-hydroxyestrone-1-S-glutathione [endoplasmic reticulum] | several | - | GSTK1 | -
(reversible) (No18) | 2.0276e-07 prot_P28161 [extracellular] + pmet_HMR_2070_REV [endoplasmic reticulum] → 2-hydroxyestrone-1-S-glutathione [endoplasmic reticulum] | several | - | GSTM2 | -
(reversible) (No19) | 2.0276e-07 prot_P08263 [extracellular] + pmet_HMR_2070_REV [endoplasmic reticulum] → 2-hydroxyestrone-1-S-glutathione [endoplasmic reticulum] | several | - | GSTA1 | -
(reversible) (No20) | 2.0276e-07 prot_P09210 [extracellular] + pmet_HMR_2070_REV [endoplasmic reticulum] → 2-hydroxyestrone-1-S-glutathione [endoplasmic reticulum] | several | - | GSTA2 | -
(reversible) (arm) | estrone-2,3-quinone + GSH → pmet_HMR_2074_REV | endoplasmic reticulum | - | MGST1 or GSTO2 or GSTP1 or MGST2 or GSTT2 or GSTZ1 or GSTT2B or GSTM1 or GSTM5 or GSTM3 or MGST3 or GSTO1 or HPGDS or GSTM4 or GSTA4 or GSTA3 or GSTA5 or GSTK1 or GSTM2 or GSTA1 or GSTA2 | -
(reversible) (No1) | 2.0276e-07 prot_P10620 [extracellular] + pmet_HMR_2074_REV [endoplasmic reticulum] → 2-hydroxyestrone-4-S-glutathione [endoplasmic reticulum] | several | - | MGST1 | -
(arm) | 2-hydroxyestrone-4-S-glutathione → pmet_HMR_2074 | endoplasmic reticulum | - | MGST1 or GSTO2 or GSTP1 or MGST2 or GSTT2 or GSTZ1 or GSTT2B or GSTM1 or GSTM5 or GSTM3 or MGST3 or GSTO1 or HPGDS or GSTM4 or GSTA4 or GSTA3 or GSTA5 or GSTK1 or GSTM2 or GSTA1 or GSTA2 | -
(No1) | 2.8935e-08 prot_P10620 [extracellular] + pmet_HMR_2074 [endoplasmic reticulum] → estrone-2,3-quinone [endoplasmic reticulum] + GSH [endoplasmic reticulum] | several | - | MGST1 | -
(arm) | 17beta-estradiol-3,4-quinone + GSH → pmet_HMR_2097 | endoplasmic reticulum | - | MGST1 or GSTO2 or GSTP1 or MGST2 or GSTT2 or GSTZ1 or GSTT2B or GSTM1 or GSTM5 or GSTM3 or MGST3 or GSTO1 or HPGDS or GSTM4 or GSTA4 or GSTA3 or GSTA5 or GSTK1 or GSTM2 or GSTA1 or GSTA2 | -
(No1) | 2.0276e-07 prot_P10620 [extracellular] + pmet_HMR_2097 [endoplasmic reticulum] → 4-hydroxy-17beta-estradiol-2-S-glutathione [endoplasmic reticulum] | several | - | MGST1 | -
(reversible) (arm) | 4-hydroxy-17beta-estradiol-2-S-glutathione → pmet_HMR_2097_REV | endoplasmic reticulum | - | MGST1 or GSTO2 or GSTP1 or MGST2 or GSTT2 or GSTZ1 or GSTT2B or GSTM1 or GSTM5 or GSTM3 or MGST3 or GSTO1 or HPGDS or GSTM4 or GSTA4 or GSTA3 or GSTA5 or GSTK1 or GSTM2 or GSTA1 or GSTA2 | -
(reversible) (No1) | 2.8935e-08 prot_P10620 [extracellular] + pmet_HMR_2097_REV [endoplasmic reticulum] → 17beta-estradiol-3,4-quinone [endoplasmic reticulum] + GSH [endoplasmic reticulum] | several | - | MGST1 | -
(arm) | 17beta-estradiol-2,3-quinone + GSH → pmet_HMR_2108 | endoplasmic reticulum | - | MGST1 or GSTO2 or GSTP1 or MGST2 or GSTT2 or GSTZ1 or GSTT2B or GSTM1 or GSTM5 or GSTM3 or MGST3 or GSTO1 or HPGDS or GSTM4 or GSTA4 or GSTA3 or GSTA5 or GSTK1 or GSTM2 or GSTA1 or GSTA2 | -
(No1) | 2.0276e-07 prot_P10620 [extracellular] + pmet_HMR_2108 [endoplasmic reticulum] → 2-hydroxy-17beta-estradiol-4-S-glutathione [endoplasmic reticulum] | several | - | MGST1 | -
(reversible) (arm) | 2-hydroxy-17beta-estradiol-4-S-glutathione → pmet_HMR_2108_REV | endoplasmic reticulum | - | MGST1 or GSTO2 or GSTP1 or MGST2 or GSTT2 or GSTZ1 or GSTT2B or GSTM1 or GSTM5 or GSTM3 or MGST3 or GSTO1 or HPGDS or GSTM4 or GSTA4 or GSTA3 or GSTA5 or GSTK1 or GSTM2 or GSTA1 or GSTA2 | -
(reversible) (No1) | 2.8935e-08 prot_P10620 [extracellular] + pmet_HMR_2108_REV [endoplasmic reticulum] → 17beta-estradiol-2,3-quinone [endoplasmic reticulum] + GSH [endoplasmic reticulum] | several | - | MGST1 | -
(arm) | 17beta-estradiol-2,3-quinone + GSH → pmet_HMR_2112 | endoplasmic reticulum | - | MGST1 or GSTO2 or GSTP1 or MGST2 or GSTT2 or GSTZ1 or GSTT2B or GSTM1 or GSTM5 or GSTM3 or MGST3 or GSTO1 or HPGDS or GSTM4 or GSTA4 or GSTA3 or GSTA5 or GSTK1 or GSTM2 or GSTA1 or GSTA2 | -
(No1) | 2.0276e-07 prot_P10620 [extracellular] + pmet_HMR_2112 [endoplasmic reticulum] → 2-hydroxy-17beta-estradiol-1-S-glutathione [endoplasmic reticulum] | several | - | MGST1 | -
(reversible) (arm) | 2-hydroxy-17beta-estradiol-1-S-glutathione → pmet_HMR_2112_REV | endoplasmic reticulum | - | MGST1 or GSTO2 or GSTP1 or MGST2 or GSTT2 or GSTZ1 or GSTT2B or GSTM1 or GSTM5 or GSTM3 or MGST3 or GSTO1 or HPGDS or GSTM4 or GSTA4 or GSTA3 or GSTA5 or GSTK1 or GSTM2 or GSTA1 or GSTA2 | -
(reversible) (No1) | 2.8935e-08 prot_P10620 [extracellular] + pmet_HMR_2112_REV [endoplasmic reticulum] → 17beta-estradiol-2,3-quinone [endoplasmic reticulum] + GSH [endoplasmic reticulum] | several | - | MGST1 | -
(reversible) (arm) | estrone-3,4-quinone + GSH → pmet_HMR_2085_REV | endoplasmic reticulum | - | MGST1 or GSTO2 or GSTP1 or MGST2 or GSTT2 or GSTZ1 or GSTT2B or GSTM1 or GSTM5 or GSTM3 or MGST3 or GSTO1 or HPGDS or GSTM4 or GSTA4 or GSTA3 or GSTA5 or GSTK1 or GSTM2 or GSTA1 or GSTA2 | -
(reversible) (No1) | 2.0276e-07 prot_P10620 [extracellular] + pmet_HMR_2085_REV [endoplasmic reticulum] → 4-hydroxyestrone-2-S-glutathione [endoplasmic reticulum] | several | - | MGST1 | -
(arm) | 4-hydroxyestrone-2-S-glutathione → pmet_HMR_2085 | endoplasmic reticulum | - | MGST1 or GSTO2 or GSTP1 or MGST2 or GSTT2 or GSTZ1 or GSTT2B or GSTM1 or GSTM5 or GSTM3 or MGST3 or GSTO1 or HPGDS or GSTM4 or GSTA4 or GSTA3 or GSTA5 or GSTK1 or GSTM2 or GSTA1 or GSTA2 | -
(No1) | 2.8935e-08 prot_P10620 [extracellular] + pmet_HMR_2085 [endoplasmic reticulum] → estrone-3,4-quinone [endoplasmic reticulum] + GSH [endoplasmic reticulum] | several | - | MGST1 | -
(No2) | 2.8935e-08 prot_Q9H4Y5 [extracellular] + pmet_HMR_2085 [endoplasmic reticulum] → estrone-3,4-quinone [endoplasmic reticulum] + GSH [endoplasmic reticulum] | several | - | GSTO2 | -
(No3) | 2.8935e-08 prot_P09211 [extracellular] + pmet_HMR_2085 [endoplasmic reticulum] → estrone-3,4-quinone [endoplasmic reticulum] + GSH [endoplasmic reticulum] | several | - | GSTP1 | -
(No4) | 2.8935e-08 prot_Q99735 [extracellular] + pmet_HMR_2085 [endoplasmic reticulum] → estrone-3,4-quinone [endoplasmic reticulum] + GSH [endoplasmic reticulum] | several | - | MGST2 | -
(No5) | 2.8935e-08 prot_O43708 [extracellular] + pmet_HMR_2085 [endoplasmic reticulum] → estrone-3,4-quinone [endoplasmic reticulum] + GSH [endoplasmic reticulum] | several | - | GSTZ1 | -
(No6) | 2.8935e-08 prot_P0CG30 [extracellular] + pmet_HMR_2085 [endoplasmic reticulum] → estrone-3,4-quinone [endoplasmic reticulum] + GSH [endoplasmic reticulum] | several | - | GSTT2B | -
(No7) | 2.8935e-08 prot_P09488 [extracellular] + pmet_HMR_2085 [endoplasmic reticulum] → estrone-3,4-quinone [endoplasmic reticulum] + GSH [endoplasmic reticulum] | several | - | GSTM1 | -
(No8) | 2.8935e-08 prot_P46439 [extracellular] + pmet_HMR_2085 [endoplasmic reticulum] → estrone-3,4-quinone [endoplasmic reticulum] + GSH [endoplasmic reticulum] | several | - | GSTM5 | -
(No9) | 2.8935e-08 prot_P21266 [extracellular] + pmet_HMR_2085 [endoplasmic reticulum] → estrone-3,4-quinone [endoplasmic reticulum] + GSH [endoplasmic reticulum] | several | - | GSTM3 | -
(No10) | 2.8935e-08 prot_O14880 [extracellular] + pmet_HMR_2085 [endoplasmic reticulum] → estrone-3,4-quinone [endoplasmic reticulum] + GSH [endoplasmic reticulum] | several | - | MGST3 | -
(No11) | 2.8935e-08 prot_P78417 [extracellular] + pmet_HMR_2085 [endoplasmic reticulum] → estrone-3,4-quinone [endoplasmic reticulum] + GSH [endoplasmic reticulum] | several | - | GSTO1 | -
(No12) | 2.8935e-08 prot_O60760 [extracellular] + pmet_HMR_2085 [endoplasmic reticulum] → estrone-3,4-quinone [endoplasmic reticulum] + GSH [endoplasmic reticulum] | several | - | HPGDS | -
(No13) | 2.8935e-08 prot_Q03013 [extracellular] + pmet_HMR_2085 [endoplasmic reticulum] → estrone-3,4-quinone [endoplasmic reticulum] + GSH [endoplasmic reticulum] | several | - | GSTM4 | -
(No14) | 2.8935e-08 prot_O15217 [extracellular] + pmet_HMR_2085 [endoplasmic reticulum] → estrone-3,4-quinone [endoplasmic reticulum] + GSH [endoplasmic reticulum] | several | - | GSTA4 | -
(No15) | 2.8935e-08 prot_Q16772 [extracellular] + pmet_HMR_2085 [endoplasmic reticulum] → estrone-3,4-quinone [endoplasmic reticulum] + GSH [endoplasmic reticulum] | several | - | GSTA3 | -
(No16) | 2.8935e-08 prot_Q7RTV2 [extracellular] + pmet_HMR_2085 [endoplasmic reticulum] → estrone-3,4-quinone [endoplasmic reticulum] + GSH [endoplasmic reticulum] | several | - | GSTA5 | -
(No17) | 2.8935e-08 prot_Q9Y2Q3 [extracellular] + pmet_HMR_2085 [endoplasmic reticulum] → estrone-3,4-quinone [endoplasmic reticulum] + GSH [endoplasmic reticulum] | several | - | GSTK1 | -
(No18) | 2.8935e-08 prot_P28161 [extracellular] + pmet_HMR_2085 [endoplasmic reticulum] → estrone-3,4-quinone [endoplasmic reticulum] + GSH [endoplasmic reticulum] | several | - | GSTM2 | -
(No19) | 2.8935e-08 prot_P08263 [extracellular] + pmet_HMR_2085 [endoplasmic reticulum] → estrone-3,4-quinone [endoplasmic reticulum] + GSH [endoplasmic reticulum] | several | - | GSTA1 | -
(No20) | 2.8935e-08 prot_P09210 [extracellular] + pmet_HMR_2085 [endoplasmic reticulum] → estrone-3,4-quinone [endoplasmic reticulum] + GSH [endoplasmic reticulum] | several | - | GSTA2 | -
(reversible) (No2) | 2.0276e-07 prot_Q9H4Y5 [extracellular] + pmet_HMR_2085_REV [endoplasmic reticulum] → 4-hydroxyestrone-2-S-glutathione [endoplasmic reticulum] | several | - | GSTO2 | -
(reversible) (No3) | 2.0276e-07 prot_P09211 [extracellular] + pmet_HMR_2085_REV [endoplasmic reticulum] → 4-hydroxyestrone-2-S-glutathione [endoplasmic reticulum] | several | - | GSTP1 | -
(reversible) (No4) | 2.0276e-07 prot_Q99735 [extracellular] + pmet_HMR_2085_REV [endoplasmic reticulum] → 4-hydroxyestrone-2-S-glutathione [endoplasmic reticulum] | several | - | MGST2 | -
(reversible) (No5) | 2.0276e-07 prot_O43708 [extracellular] + pmet_HMR_2085_REV [endoplasmic reticulum] → 4-hydroxyestrone-2-S-glutathione [endoplasmic reticulum] | several | - | GSTZ1 | -
(reversible) (No6) | 2.0276e-07 prot_P0CG30 [extracellular] + pmet_HMR_2085_REV [endoplasmic reticulum] → 4-hydroxyestrone-2-S-glutathione [endoplasmic reticulum] | several | - | GSTT2B | -
(reversible) (No7) | 2.0276e-07 prot_P09488 [extracellular] + pmet_HMR_2085_REV [endoplasmic reticulum] → 4-hydroxyestrone-2-S-glutathione [endoplasmic reticulum] | several | - | GSTM1 | -
(reversible) (No8) | 2.0276e-07 prot_P46439 [extracellular] + pmet_HMR_2085_REV [endoplasmic reticulum] → 4-hydroxyestrone-2-S-glutathione [endoplasmic reticulum] | several | - | GSTM5 | -
(reversible) (No9) | 2.0276e-07 prot_P21266 [extracellular] + pmet_HMR_2085_REV [endoplasmic reticulum] → 4-hydroxyestrone-2-S-glutathione [endoplasmic reticulum] | several | - | GSTM3 | -
(reversible) (No10) | 2.0276e-07 prot_O14880 [extracellular] + pmet_HMR_2085_REV [endoplasmic reticulum] → 4-hydroxyestrone-2-S-glutathione [endoplasmic reticulum] | several | - | MGST3 | -
(reversible) (No11) | 2.0276e-07 prot_P78417 [extracellular] + pmet_HMR_2085_REV [endoplasmic reticulum] → 4-hydroxyestrone-2-S-glutathione [endoplasmic reticulum] | several | - | GSTO1 | -
(reversible) (No12) | 2.0276e-07 prot_O60760 [extracellular] + pmet_HMR_2085_REV [endoplasmic reticulum] → 4-hydroxyestrone-2-S-glutathione [endoplasmic reticulum] | several | - | HPGDS | -
(reversible) (No13) | 2.0276e-07 prot_Q03013 [extracellular] + pmet_HMR_2085_REV [endoplasmic reticulum] → 4-hydroxyestrone-2-S-glutathione [endoplasmic reticulum] | several | - | GSTM4 | -
(reversible) (No14) | 2.0276e-07 prot_O15217 [extracellular] + pmet_HMR_2085_REV [endoplasmic reticulum] → 4-hydroxyestrone-2-S-glutathione [endoplasmic reticulum] | several | - | GSTA4 | -
(reversible) (No15) | 2.0276e-07 prot_Q16772 [extracellular] + pmet_HMR_2085_REV [endoplasmic reticulum] → 4-hydroxyestrone-2-S-glutathione [endoplasmic reticulum] | several | - | GSTA3 | -
(reversible) (No16) | 2.0276e-07 prot_Q7RTV2 [extracellular] + pmet_HMR_2085_REV [endoplasmic reticulum] → 4-hydroxyestrone-2-S-glutathione [endoplasmic reticulum] | several | - | GSTA5 | -
(reversible) (No17) | 2.0276e-07 prot_Q9Y2Q3 [extracellular] + pmet_HMR_2085_REV [endoplasmic reticulum] → 4-hydroxyestrone-2-S-glutathione [endoplasmic reticulum] | several | - | GSTK1 | -
(reversible) (No18) | 2.0276e-07 prot_P28161 [extracellular] + pmet_HMR_2085_REV [endoplasmic reticulum] → 4-hydroxyestrone-2-S-glutathione [endoplasmic reticulum] | several | - | GSTM2 | -
(reversible) (No19) | 2.0276e-07 prot_P08263 [extracellular] + pmet_HMR_2085_REV [endoplasmic reticulum] → 4-hydroxyestrone-2-S-glutathione [endoplasmic reticulum] | several | - | GSTA1 | -
(reversible) (No20) | 2.0276e-07 prot_P09210 [extracellular] + pmet_HMR_2085_REV [endoplasmic reticulum] → 4-hydroxyestrone-2-S-glutathione [endoplasmic reticulum] | several | - | GSTA2 | -
(reversible) (No2) | 2.8935e-08 prot_Q9H4Y5 [extracellular] + pmet_HMR_2112_REV [endoplasmic reticulum] → 17beta-estradiol-2,3-quinone [endoplasmic reticulum] + GSH [endoplasmic reticulum] | several | - | GSTO2 | -
(reversible) (No3) | 2.8935e-08 prot_P09211 [extracellular] + pmet_HMR_2112_REV [endoplasmic reticulum] → 17beta-estradiol-2,3-quinone [endoplasmic reticulum] + GSH [endoplasmic reticulum] | several | - | GSTP1 | -
(reversible) (No4) | 2.8935e-08 prot_Q99735 [extracellular] + pmet_HMR_2112_REV [endoplasmic reticulum] → 17beta-estradiol-2,3-quinone [endoplasmic reticulum] + GSH [endoplasmic reticulum] | several | - | MGST2 | -
(reversible) (No5) | 2.8935e-08 prot_O43708 [extracellular] + pmet_HMR_2112_REV [endoplasmic reticulum] → 17beta-estradiol-2,3-quinone [endoplasmic reticulum] + GSH [endoplasmic reticulum] | several | - | GSTZ1 | -
(reversible) (No6) | 2.8935e-08 prot_P0CG30 [extracellular] + pmet_HMR_2112_REV [endoplasmic reticulum] → 17beta-estradiol-2,3-quinone [endoplasmic reticulum] + GSH [endoplasmic reticulum] | several | - | GSTT2B | -
(reversible) (No7) | 2.8935e-08 prot_P09488 [extracellular] + pmet_HMR_2112_REV [endoplasmic reticulum] → 17beta-estradiol-2,3-quinone [endoplasmic reticulum] + GSH [endoplasmic reticulum] | several | - | GSTM1 | -
(reversible) (No8) | 2.8935e-08 prot_P46439 [extracellular] + pmet_HMR_2112_REV [endoplasmic reticulum] → 17beta-estradiol-2,3-quinone [endoplasmic reticulum] + GSH [endoplasmic reticulum] | several | - | GSTM5 | -
(reversible) (No9) | 2.8935e-08 prot_P21266 [extracellular] + pmet_HMR_2112_REV [endoplasmic reticulum] → 17beta-estradiol-2,3-quinone [endoplasmic reticulum] + GSH [endoplasmic reticulum] | several | - | GSTM3 | -
(reversible) (No10) | 2.8935e-08 prot_O14880 [extracellular] + pmet_HMR_2112_REV [endoplasmic reticulum] → 17beta-estradiol-2,3-quinone [endoplasmic reticulum] + GSH [endoplasmic reticulum] | several | - | MGST3 | -
(reversible) (No11) | 2.8935e-08 prot_P78417 [extracellular] + pmet_HMR_2112_REV [endoplasmic reticulum] → 17beta-estradiol-2,3-quinone [endoplasmic reticulum] + GSH [endoplasmic reticulum] | several | - | GSTO1 | -
(reversible) (No12) | 2.8935e-08 prot_O60760 [extracellular] + pmet_HMR_2112_REV [endoplasmic reticulum] → 17beta-estradiol-2,3-quinone [endoplasmic reticulum] + GSH [endoplasmic reticulum] | several | - | HPGDS | -
(reversible) (No13) | 2.8935e-08 prot_Q03013 [extracellular] + pmet_HMR_2112_REV [endoplasmic reticulum] → 17beta-estradiol-2,3-quinone [endoplasmic reticulum] + GSH [endoplasmic reticulum] | several | - | GSTM4 | -
(reversible) (No14) | 2.8935e-08 prot_O15217 [extracellular] + pmet_HMR_2112_REV [endoplasmic reticulum] → 17beta-estradiol-2,3-quinone [endoplasmic reticulum] + GSH [endoplasmic reticulum] | several | - | GSTA4 | -
(reversible) (No15) | 2.8935e-08 prot_Q16772 [extracellular] + pmet_HMR_2112_REV [endoplasmic reticulum] → 17beta-estradiol-2,3-quinone [endoplasmic reticulum] + GSH [endoplasmic reticulum] | several | - | GSTA3 | -
(reversible) (No16) | 2.8935e-08 prot_Q7RTV2 [extracellular] + pmet_HMR_2112_REV [endoplasmic reticulum] → 17beta-estradiol-2,3-quinone [endoplasmic reticulum] + GSH [endoplasmic reticulum] | several | - | GSTA5 | -
(reversible) (No17) | 2.8935e-08 prot_Q9Y2Q3 [extracellular] + pmet_HMR_2112_REV [endoplasmic reticulum] → 17beta-estradiol-2,3-quinone [endoplasmic reticulum] + GSH [endoplasmic reticulum] | several | - | GSTK1 | -
(reversible) (No18) | 2.8935e-08 prot_P28161 [extracellular] + pmet_HMR_2112_REV [endoplasmic reticulum] → 17beta-estradiol-2,3-quinone [endoplasmic reticulum] + GSH [endoplasmic reticulum] | several | - | GSTM2 | -
(reversible) (No19) | 2.8935e-08 prot_P08263 [extracellular] + pmet_HMR_2112_REV [endoplasmic reticulum] → 17beta-estradiol-2,3-quinone [endoplasmic reticulum] + GSH [endoplasmic reticulum] | several | - | GSTA1 | -
(reversible) (No20) | 2.8935e-08 prot_P09210 [extracellular] + pmet_HMR_2112_REV [endoplasmic reticulum] → 17beta-estradiol-2,3-quinone [endoplasmic reticulum] + GSH [endoplasmic reticulum] | several | - | GSTA2 | -
(No2) | 2.0276e-07 prot_Q9H4Y5 [extracellular] + pmet_HMR_2112 [endoplasmic reticulum] → 2-hydroxy-17beta-estradiol-1-S-glutathione [endoplasmic reticulum] | several | - | GSTO2 | -
(No3) | 2.0276e-07 prot_P09211 [extracellular] + pmet_HMR_2112 [endoplasmic reticulum] → 2-hydroxy-17beta-estradiol-1-S-glutathione [endoplasmic reticulum] | several | - | GSTP1 | -
(No4) | 2.0276e-07 prot_Q99735 [extracellular] + pmet_HMR_2112 [endoplasmic reticulum] → 2-hydroxy-17beta-estradiol-1-S-glutathione [endoplasmic reticulum] | several | - | MGST2 | -
(No5) | 2.0276e-07 prot_O43708 [extracellular] + pmet_HMR_2112 [endoplasmic reticulum] → 2-hydroxy-17beta-estradiol-1-S-glutathione [endoplasmic reticulum] | several | - | GSTZ1 | -
(No6) | 2.0276e-07 prot_P0CG30 [extracellular] + pmet_HMR_2112 [endoplasmic reticulum] → 2-hydroxy-17beta-estradiol-1-S-glutathione [endoplasmic reticulum] | several | - | GSTT2B | -
(No7) | 2.0276e-07 prot_P09488 [extracellular] + pmet_HMR_2112 [endoplasmic reticulum] → 2-hydroxy-17beta-estradiol-1-S-glutathione [endoplasmic reticulum] | several | - | GSTM1 | -
(No8) | 2.0276e-07 prot_P46439 [extracellular] + pmet_HMR_2112 [endoplasmic reticulum] → 2-hydroxy-17beta-estradiol-1-S-glutathione [endoplasmic reticulum] | several | - | GSTM5 | -
(No9) | 2.0276e-07 prot_P21266 [extracellular] + pmet_HMR_2112 [endoplasmic reticulum] → 2-hydroxy-17beta-estradiol-1-S-glutathione [endoplasmic reticulum] | several | - | GSTM3 | -
(No10) | 2.0276e-07 prot_O14880 [extracellular] + pmet_HMR_2112 [endoplasmic reticulum] → 2-hydroxy-17beta-estradiol-1-S-glutathione [endoplasmic reticulum] | several | - | MGST3 | -

Subsystem: Estrogen metabolism